# Cardiolipin Biosynthesis CL(i-13:0/18:2(9Z,11Z)/a-25:0/i-15:0)[rac] (SMP0353814)

Organism: Homo sapiens
Category: Metabolite Pathway / Metabolic

## Summary
Cardiolipin (CL) is an important component of the inner mitochondrial membrane where it constitutes about 20% of the total lipid composition. It is essential for the optimal function of numerous enzymes that are involved in mitochondrial energy metabolism (Wikipedia). Cardiolipin biosynthesis occurs mainly in the mitochondria, but there also exists an alternative synthesis route for CDP-diacylglycerol that takes place in the endoplasmic reticulum. This second route may supplement this pathway. All membrane-localized enzymes are coloured dark green in the image. First, dihydroxyacetone phosphate (or glycerone phosphate) from glycolysis is used by the cytosolic enzyme glycerol-3-phosphate dehydrogenase [NAD(+)] to synthesize sn-glycerol 3-phosphate. Second, the mitochondrial outer membrane enzyme glycerol-3-phosphate acyltransferase esterifies an acyl-group to the sn-1 position of sn-glycerol 3-phosphate to form 1-acyl-sn-glycerol 3-phosphate (lysophosphatidic acid or LPA). Third, the enzyme 1-acyl-sn-glycerol-3-phosphate acyltransferase converts LPA into phosphatidic acid (PA or 1,2-diacyl-sn-glycerol 3-phosphate) by esterifying an acyl-group to the sn-2 position of the glycerol backbone. PA is then transferred to the inner mitochondrial membrane to continue cardiolipin synthesis. Fourth, magnesium-dependent phosphatidate cytidylyltransferase catalyzes the conversion of PA into CDP-diacylglycerol. Fifth, CDP-diacylglycerol--glycerol-3-phosphate 3-phosphatidyltransferase synthesizes phosphatidylglycerophosphate (PGP). Sixth, phosphatidylglycerophosphatase and protein-tyrosine phosphatase dephosphorylates PGP to form phosphatidylglycerol (PG). Last, cardiolipin synthase catalyzes the synthesis of cardiolipin by transferring a phosphatidyl group from a second CDP-diacylglycerol to PG. It requires a divalent metal cation cofactor.

## Reactions among these elements
1. Dihydroxyacetone phosphate + NADH => Glycerol 3-phosphate + NAD; catalyst: Glycerol-3-phosphate dehydrogenase [NAD(+)], cytoplasmic (GPD1)
2. Isotridecanoyl-CoA + Glycerol 3-phosphate => Coenzyme A + LysoPA(i-13:0/0:0); catalyst: Glycerol-3-phosphate acyltransferase (GPAM)
3. LysoPA(i-13:0/0:0) + (9Z,11Z)-Octadecadienoyl-CoA => PA(i-13:0/18:2(9Z,11Z)) + Coenzyme A; catalyst: 1-Acyl-sn-glycerol-3-phosphate acyltransferase epsilon (AGPAT5)
4. Cytidine triphosphate + PA(i-13:0/18:2(9Z,11Z)) => Pyrophosphate + CDP-DG(i-13:0/18:2(9Z,11Z)); catalyst: Phosphatidate cytidylyltransferase 2 (CDS2)
5. CDP-DG(i-13:0/18:2(9Z,11Z)) + Glycerol 3-phosphate => PGP(i-13:0/18:2(9Z,11Z)) + Cytidine monophosphate; catalyst: CDP-diacylglycerol--glycerol-3-phosphate 3-phosphatidyltransferase, mitochondrial (PGS1)

## Proteins
Glycerol-3-phosphate dehydrogenase [NAD(+)], cytoplasmic (GPD1, P21695); 1-Acyl-sn-glycerol-3-phosphate acyltransferase epsilon (AGPAT5, Q9NUQ2); Phosphatidate cytidylyltransferase 2 (CDS2, O95674); CDP-diacylglycerol--glycerol-3-phosphate 3-phosphatidyltransferase, mitochondrial (PGS1, Q32NB8); Phosphatidylglycerophosphatase and protein-tyrosine phosphatase 1 (PTPMT1, Q8WUK0); Cardiolipin synthase (CRLS1, Q9UJA2); Glycerol-3-phosphate acyltransferase

## Genes in the diagram
GPAM

## Metabolites
(9Z,11Z)-Octadecadienoyl-CoA; CDP-DG(a-25:0/i-15:0); CDP-DG(i-13:0/18:2(9Z,11Z)); Coenzyme A; Cytidine monophosphate; Cytidine triphosphate; Dihydroxyacetone phosphate; Glycerol 3-phosphate; Hydrogen Ion; Isotridecanoyl-CoA; LysoPA(i-13:0/0:0); NAD; NADH; PA(i-13:0/18:2(9Z,11Z)); PG(16:0/16:0); PGP(i-13:0/18:2(9Z,11Z)); Phosphate; Pyrophosphate; Water

## References
PMID 16678169, PMID 21173190, PMID 22409430, PMID 16460752, PMID 24549054, PMID 7772607, PMID 14702039, PMID 17974005